Path2Models BMID000000142283: One carbon pool by folate
Organism: Microcoleus sp. PCC 7113
25 reactions and 15 genes.
The model assigns no subsystems; reactions are grouped by the KEGG pathway of their KEGG reaction, so a group may be only a fragment of its pathway. Arrows are two-way because the pipeline did not curate directions.

- H(+) + (6R)-5,10-methylenetetrahydrofolate + dUMP + NADPH <-> dTMP + NADP(+) + (6S)-5,6,7,8-tetrahydrofolate in the intracellular. 5,10-methylenetetrahydrofolate,NADPH:dUMP C-methyltransferase (EC 2.1.1.148), encoded by Mic7113_4632. KEGG R06613.
- H(+) + dihydrofolate(2-) + NADPH <-> NADP(+) + (6S)-5,6,7,8-tetrahydrofolate in the intracellular. 5,6,7,8-tetrahydrofolate:NADP+ oxidoreductase (EC 1.5.1.3), encoded by Mic7113_2650. KEGG R00939.
- H(+) + NADPH + folate <-> dihydrofolate(2-) + NADP(+) in the intracellular. dihydrofolate:NADP+ oxidoreductase (EC 1.5.1.3), encoded by Mic7113_2650. KEGG R02236.
- H(+) + NADH(2-) + dihydrofolate(2-) <-> (6S)-5,6,7,8-tetrahydrofolate + NAD(+) in the intracellular. 5,6,7,8-tetrahydrofolate:NAD+ oxidoreductase (EC 1.5.1.3), encoded by Mic7113_2650. KEGG R00936.
- H(+) + NADH(2-) + folate <-> dihydrofolate(2-) + NAD(+) in the intracellular. dihydrofolate:NAD+ oxidoreductase (EC 1.5.1.3), encoded by Mic7113_2650. KEGG R02235.
- H(+) + NADH(2-) + (6R)-5,10-methylenetetrahydrofolate <-> 5-methyltetrahydrofolate(2-) + NAD(+) in the intracellular. 5-methyltetrahydrofolate:NAD+ oxidoreductase (EC 1.5.1.20), encoded by Mic7113_0328. KEGG R07168.
- L-methionine zwitterion + (6S)-5,6,7,8-tetrahydrofolate <-> homocysteine zwitterion + 5-methyltetrahydrofolate(2-) in the intracellular. 5-Methyltetrahydrofolate:L-homocysteine S-methyltransferase (EC 2.1.1.13, 2.1.1.14), encoded by Mic7113_2842 or Mic7113_3116. KEGG R00946.
- H(+) + (6R)-5,10-methylenetetrahydrofolate + NADPH <-> 5-methyltetrahydrofolate(2-) + NADP(+) in the intracellular. 5-methyltetrahydrofolate:NADP+ oxidoreductase (EC 1.5.1.20, 1.7.99.5), encoded by Mic7113_0328. KEGG R01224.
- 2 H(+) + 2 reduced ferredoxin + (6R)-5,10-methylenetetrahydrofolate <-> 2 oxidized ferredoxin + 5-methyltetrahydrofolate(2-) in the intracellular. 5-methyltetrahydrofolate:ferredoxin oxidoreductase (EC 1.5.7.1), encoded by Mic7113_0328. KEGG R01217.
- (6R)-5,10-methylenetetrahydrofolate + NADP(+) <-> (6R)-5,10-methenyltetrahydrofolate + NADPH in the intracellular. 5,10-methylenetetrahydrofolate:NADP+ oxidoreductase (EC 1.5.1.5), encoded by Mic7113_3198. KEGG R01220.
- H2O + N(1)-(5-phospho-D-ribosyl)glycinamide(1-) + (6R)-5,10-methenyltetrahydrofolate <-> 2 H(+) + N(2)-formyl-N(1)-(5-phospho-D-ribosyl)glycinamide(2-) + (6S)-5,6,7,8-tetrahydrofolate in the intracellular. R04326 (EC 2.1.2.2), encoded by Mic7113_3255 or Mic7113_5203. KEGG R04326.
- H(+) + N(2)-formyl-N(1)-(5-phospho-D-ribosyl)glycinamide(2-) + (6S)-5,6,7,8-tetrahydrofolate <-> 10-formyltetrahydrofolate(2-) + N(1)-(5-phospho-D-ribosyl)glycinamide(1-) in the intracellular. 10-Formyltetrahydrofolate:5'-phosphoribosylglycinamide formyltransferase (EC 2.1.2.2), encoded by Mic7113_3255 or Mic7113_5203 or Mic7113_0742. KEGG R04325.
- 10-formyltetrahydrofolate(2-) + 5-amino-1-(5-phospho-D-ribosyl)imidazole-4-carboxamide(2-) <-> 5-formamido-1-(5-phospho-D-ribosyl)imidazole-4-carboxamide(2-) + (6S)-5,6,7,8-tetrahydrofolate in the intracellular. 10-Formyltetrahydrofolate:5'-phosphoribosyl-5-amino-4-imidazolecarboxamide formyltransferase (EC 2.1.2.3), encoded by Mic7113_0742 or Mic7113_3255 or Mic7113_5203. KEGG R04560.
- (6R)-5,10-methylenetetrahydrofolate + H2O + glycine <-> L-serine + (6S)-5,6,7,8-tetrahydrofolate in the intracellular. 5,10-Methylenetetrahydrofolate:glycine hydroxymethyltransferase (EC 2.1.2.1), encoded by Mic7113_3867 or Mic7113_2512. KEGG R00945.
- NH4(+) + dihydrolipoylprotein + (6R)-5,10-methylenetetrahydrofolate <-> (6S)-5,6,7,8-tetrahydrofolate + S(8)-aminomethyldihydrolipoylprotein in the intracellular. S-aminomethyldihydrolipoylprotein:(6S)-tetrahydrofolate aminomethyltransferase (ammonia-forming) (EC 2.1.2.10), encoded by Mic7113_2512 or Mic7113_3867. KEGG R04125.
- H2O + 10-formyltetrahydrofolate(2-) <-> H(+) + formate + (6S)-5,6,7,8-tetrahydrofolate in the intracellular. 10-Formyltetrahydrofolate amidohydrolase (EC 3.5.1.10), encoded by Mic7113_0064. KEGG R00944.
- ATP + formate + (6S)-5,6,7,8-tetrahydrofolate <-> 10-formyltetrahydrofolate(2-) + ADP + phosphate in the intracellular. Formate:tetrahydrofolate ligase (ADP-forming) (EC 3.5.4.9, 6.3.4.3), encoded by Mic7113_0742 or Mic7113_3255 or Mic7113_5203. KEGG R00943.
- H2O + (6R)-5,10-methenyltetrahydrofolate <-> H(+) + 10-formyltetrahydrofolate(2-) in the intracellular. 5,10-Methenyltetrahydrofolate 5-hydrolase (decyclizing) (EC 3.5.4.9, 6.3.4.3), encoded by Mic7113_3198. KEGG R01655.
- (6S)-5,6,7,8-tetrahydrofolate + N-formylmethionyl-tRNA(fMet) <-> 10-formyltetrahydrofolate(2-) + Met-tRNA(Met) in the intracellular. 10-Formyltetrahydrofolate:L-methionyl-tRNA N-formyltransferase (EC 2.1.2.9), encoded by Mic7113_0804. KEGG R03940.
- 2 H(+) + 2 NADH(2-) + folate <-> (6S)-5,6,7,8-tetrahydrofolate + 2 NAD(+) in the intracellular. 5,6,7,8-tetrahydrofolate:NAD+ oxidoreductase (EC 1.5.1.3), encoded by Mic7113_2650. KEGG R00937.
- (6R)-5,10-methylenetetrahydrofolate + NAD(+) <-> NADH(2-) + (6R)-5,10-methenyltetrahydrofolate in the intracellular. 5,10-methylenetetrahydrofolate:NAD+ oxidoreductase (EC 1.5.1.15, 1.5.1.5), encoded by Mic7113_3198. KEGG R01218.
- H(+) + ATP + 5-Formyltetrahydrofolate <-> H(+) + (6R)-5,10-methenyltetrahydrofolate + ADP + phosphate in the intracellular. 5-Formyltetrahydrofolate cyclo-ligase (ADP-forming) (EC 6.3.3.2), encoded by Mic7113_2906 or Mic7113_3844. KEGG R02301.
- H2O + (6R)-5,10-methenyltetrahydrofolate <-> H(+) + 5-Formyltetrahydrofolate in the intracellular. S-Aminomethyldihydrolipoylprotein:(6S)-tetrahydrofolate aminomethyltransferase (ammonia-forming) (EC 2.1.2.10), encoded by Mic7113_2512. KEGG R02300.
- 2 H(+) + 2 NADPH + folate <-> 2 NADP(+) + (6S)-5,6,7,8-tetrahydrofolate in the intracellular. 5,6,7,8-tetrahydrofolate:NADP+ oxidoreductase (EC 1.5.1.3), encoded by Mic7113_2650. KEGG R00940.
- D-alanine zwitterion + (6R)-5,10-methylenetetrahydrofolate + H2O <-> 2-methylserine zwitterion + (6S)-5,6,7,8-tetrahydrofolate in the intracellular. 5,10-Methylenetetrahydrofolate:D-alanine 2-hydroxymethyltransferase (EC 2.1.2.7), encoded by Mic7113_2512 or Mic7113_3867. KEGG R01225.

Genes: Mic7113_3255, Mic7113_5203, Mic7113_0742, Mic7113_4632, Mic7113_3867, Mic7113_2512, Mic7113_2842, Mic7113_3116, Mic7113_0064, Mic7113_2650, Mic7113_0328, Mic7113_3198, Mic7113_2906, Mic7113_3844, Mic7113_0804